# Carbon metabolism - Pseudomonas serboccidentalis
KEGG pathway plis01200
Organism: Pseudomonas serboccidentalis (Prokaryotes > Bacteria > other Gammaproteobacteria > Pseudomonas)
Genes are placed on KEGG's reference pathway by orthology. The organism may not use every step.
Only part of this genome's gene assignments is listed here.
Class: Pathway map

[Pentose phosphate pathway (Pentose phosphate cycle) (module M00004, complete in this genome)]
1. beta-D-Glucose 6-phosphate => D-Glucono-1,5-lactone 6-phosphate. beta-D-Glucose 6-phosphate + NADP+ <=> D-Glucono-1,5-lactone 6-phosphate + NADPH + H+ (R02736, EC 1.1.1.363, 1.1.1.49). Catalysed by glucose-6-phosphate 1-dehydrogenase: zwf (NN484_10085), zwf (NN484_14815). Alternatively: beta-D-Glucose 6-phosphate + NAD+ <=> D-Glucono-1,5-lactone 6-phosphate + NADH + H+ (R10907, EC 1.1.1.363). Catalysed by glucose-6-phosphate 1-dehydrogenase: zwf.
2. D-Glucono-1,5-lactone 6-phosphate => 6-Phospho-D-gluconate. D-Glucono-1,5-lactone 6-phosphate + H2O <=> 6-Phospho-D-gluconate (R02035, EC 3.1.1.31). Catalysed by 6-phosphogluconolactonase: pgl (NN484_14810); 6-phosphogluconolactonase: NN484_09120.
3. 6-Phospho-D-gluconate => D-Ribulose 5-phosphate. 6-Phospho-D-gluconate + NADP+ <=> D-Ribulose 5-phosphate + CO2 + NADPH + H+ (R01528, EC 1.1.1.44). Catalysed by 6-phosphogluconate dehydrogenase: gnd (NN484_10080). Alternatively: 6-Phospho-D-gluconate + NAD+ <=> D-Ribulose 5-phosphate + CO2 + NADH + H+ (R10221, EC 1.1.1.343). Catalysed by 6-phosphogluconate dehydrogenase: gnd.
4. D-Ribulose 5-phosphate <=> D-Xylulose 5-phosphate (R01529, EC 5.1.3.1). Catalysed by ribulose-phosphate 3-epimerase: rpe (NN484_03935).
5. From the product of step 3: D-Ribulose 5-phosphate <=> D-Ribose 5-phosphate. D-Ribose 5-phosphate <=> D-Ribulose 5-phosphate (R01056, EC 5.3.1.6). Catalysed by ribose 5-phosphate isomerase A: rpiA (NN484_05200).
6. D-Ribose 5-phosphate + D-Xylulose 5-phosphate <=> Sedoheptulose 7-phosphate + D-Glyceraldehyde 3-phosphate. Sedoheptulose 7-phosphate + D-Glyceraldehyde 3-phosphate <=> D-Ribose 5-phosphate + D-Xylulose 5-phosphate (R01641, EC 2.2.1.1). Catalysed by transketolase: tkt (NN484_04615).
7. Sedoheptulose 7-phosphate + D-Glyceraldehyde 3-phosphate <=> D-Erythrose 4-phosphate + D-Fructose 6-phosphate (R08575, EC 2.2.1.2). Catalysed by transaldolase: tal (NN484_18195).
8. D-Erythrose 4-phosphate + D-Xylulose 5-phosphate <=> D-Fructose 6-phosphate + D-Glyceraldehyde 3-phosphate. D-Fructose 6-phosphate + D-Glyceraldehyde 3-phosphate <=> D-Erythrose 4-phosphate + D-Xylulose 5-phosphate (R01067, EC 2.2.1.1). Catalysed by transketolase: tkt.
9. D-Fructose 6-phosphate <=> alpha-D-Glucose 6-phosphate. alpha-D-Glucose 6-phosphate <=> D-Fructose 6-phosphate (R13199, EC 5.3.1.9). Catalysed by glucose-6-phosphate isomerase: pgi (NN484_11965).
10. alpha-D-Glucose 6-phosphate <=> beta-D-Glucose 6-phosphate (R02739, EC 5.3.1.9). Catalysed by glucose-6-phosphate isomerase: pgi.

[Methylcitrate cycle (module M00982, complete in this genome)]
1. Oxaloacetate + Propanoyl-CoA <=> 2-Methylcitrate. 2-Methylcitrate + CoA <=> Propanoyl-CoA + Oxaloacetate + H2O (R00931, EC 2.3.3.5). Catalysed by 2-methylcitrate synthase: prpC (NN484_10620).
2. 2-Methylcitrate => 2-Methyl-trans-aconitate. 2-Methylcitrate <=> 2-Methyl-trans-aconitate + H2O (R11263, EC 4.2.1.117). Catalysed by 2-methylcitrate dehydratase (2-methyl-trans-aconitate forming): acnD (NN484_10625).
3. 2-Methyl-trans-aconitate <=> (Z)-But-2-ene-1,2,3-tricarboxylate (R11264, EC 5.3.3.-). Catalysed by 2-methylaconitate isomerase: prpF (NN484_10630).
Alternative to steps 2-3: 2-Methylcitrate => (Z)-But-2-ene-1,2,3-tricarboxylate. 2-Methylcitrate <=> (Z)-But-2-ene-1,2,3-tricarboxylate + H2O (R04424, EC 4.2.1.79). Catalysed by 2-methylcitrate dehydratase: prpD (NN484_10635).
4. (Z)-But-2-ene-1,2,3-tricarboxylate <=> (2S,3R)-3-Hydroxybutane-1,2,3-tricarboxylate. (2S,3R)-3-Hydroxybutane-1,2,3-tricarboxylate <=> (Z)-But-2-ene-1,2,3-tricarboxylate + H2O (R04425, EC 4.2.1.99). Catalysed by aconitate hydratase 2 / 2-methylisocitrate dehydratase: acnB (NN484_23620); aconitate hydratase A / 2-methylisocitrate dehydratase: acnA (NN484_18415).
5. (2S,3R)-3-Hydroxybutane-1,2,3-tricarboxylate <=> Succinate. (2S,3R)-3-Hydroxybutane-1,2,3-tricarboxylate <=> Pyruvate + Succinate (R00409, EC 4.1.3.30). Catalysed by isocitrate/methylisocitrate lyase: aceA (NN484_20725); methylisocitrate lyase: prpB (NN484_10615).
6. Succinate <=> Fumarate. Quinone + Succinate <=> Hydroquinone + Fumarate (R02164, EC 1.3.5.1). Catalysed by succinate dehydrogenase flavoprotein subunit: sdhA (NN484_18740); succinate dehydrogenase iron-sulfur subunit: NN484_18735; succinate dehydrogenase cytochrome b subunit: sdhC (NN484_18750); succinate dehydrogenase membrane anchor subunit: sdhD (NN484_18745).
7. Fumarate <=> (S)-Malate. Reaction R01082.
8. (S)-Malate => Oxaloacetate. (S)-Malate + Quinone <=> Oxaloacetate + Hydroquinone (R00361, EC 1.1.5.4). Catalysed by malate dehydrogenase (quinone): mqo (NN484_07750), mqo (NN484_25920).

[Glycolysis, core module involving three-carbon compounds (module M00002, complete in this genome)]
1. Glycerone phosphate <=> D-Glyceraldehyde 3-phosphate. D-Glyceraldehyde 3-phosphate <=> Glycerone phosphate (R01015, EC 5.3.1.1). Catalysed by triosephosphate isomerase (TIM): tpiA (NN484_00455).
2. D-Glyceraldehyde 3-phosphate <=> 3-Phospho-D-glyceroyl phosphate. Reaction R01061 or R01063.
3. 3-Phospho-D-glyceroyl phosphate <=> 3-Phospho-D-glycerate. ATP + 3-Phospho-D-glycerate <=> ADP + 3-Phospho-D-glyceroyl phosphate (R01512, EC 2.7.2.3). Catalysed by phosphoglycerate kinase: NN484_04605.
4. 3-Phospho-D-glycerate <=> 2-Phospho-D-glycerate. 2-Phospho-D-glycerate <=> 3-Phospho-D-glycerate (R01518, EC 5.4.2.12). Catalysed by 2,3-bisphosphoglycerate-independent phosphoglycerate mutase: gpmI (NN484_13950).
5. 2-Phospho-D-glycerate <=> Phosphoenolpyruvate. 2-Phospho-D-glycerate <=> Phosphoenolpyruvate + H2O (R00658, EC 4.2.1.11). Catalysed by enolase 1/2/3: eno (NN484_02180).
6. Phosphoenolpyruvate => Pyruvate. ATP + Pyruvate <=> ADP + Phosphoenolpyruvate (R00200, EC 2.7.1.40). Catalysed by pyruvate kinase: pyk (NN484_15255), pyk (NN484_18840).

[Glycine cleavage system (module M00621, complete in this genome)]
1. Glycine + Lipoylprotein <=> [Protein]-S8-aminomethyldihydrolipoyllysine + CO2 (R03425, EC 1.4.4.2). Catalysed by glycine cleavage system P protein (glycine dehydrogenase): gcvP (NN484_05405), gcvP (NN484_14960).
2. [Protein]-S8-aminomethyldihydrolipoyllysine + Tetrahydrofolate <=> Dihydrolipoylprotein + 5,10-Methylenetetrahydrofolate + Ammonia (R04125, EC 2.1.2.10). Catalysed by glycine cleavage system T protein (aminomethyltransferase): gcvT (NN484_05420), gcvT (NN484_14970).
3. Dihydrolipoylprotein => Lipoylprotein. Dihydrolipoylprotein + NAD+ <=> Lipoylprotein + NADH + H+ (R03815, EC 1.8.1.4). Catalysed by dihydrolipoyl dehydrogenase: lpdA (NN484_06665), lpdA (NN484_18720), lpdA (NN484_21255).
4. From the substrate of step 2: Glycine + Tetrahydrofolate => Ammonia + 5,10-Methylenetetrahydrofolate. Glycine + Tetrahydrofolate + NAD+ <=> 5,10-Methylenetetrahydrofolate + Ammonia + CO2 + NADH + H+ (R01221, EC 1.4.1.27). Catalysed by glycine cleavage system P protein (glycine dehydrogenase): gcvP; dihydrolipoyl dehydrogenase: lpdA; glycine cleavage system T protein (aminomethyltransferase): gcvT; glycine cleavage system H protein: gcvH (NN484_05415), gcvH (NN484_14955).

[Serine biosynthesis, glycerate-3P => serine (module M00020, complete in this genome)]
1. 3-Phospho-D-glycerate => 3-Phosphonooxypyruvate. 3-Phospho-D-glycerate + NAD+ <=> 3-Phosphonooxypyruvate + NADH + H+ (R01513, EC 1.1.1.95). Catalysed by D-3-phosphoglycerate dehydrogenase / 2-oxoglutarate reductase: serA (NN484_05225).
2. 3-Phosphonooxypyruvate => O-Phospho-L-serine. O-Phospho-L-serine + 2-Oxoglutarate <=> 3-Phosphonooxypyruvate + L-Glutamate (R04173, EC 2.6.1.52). Catalysed by phosphoserine aminotransferase: serC (NN484_16695).
3. O-Phospho-L-serine => L-Serine. O-Phospho-L-serine + H2O <=> L-Serine + Orthophosphate (R00582, EC 3.1.3.3). Catalysed by phosphoserine phosphatase: serB (NN484_19545); phosphoserine / homoserine phosphotransferase: thrH (NN484_10585).

[Citrate cycle, first carbon oxidation, oxaloacetate => 2-oxoglutarate (module M00010, complete in this genome)]
1. Oxaloacetate + Acetyl-CoA <=> Citrate. Citrate + CoA <=> Acetyl-CoA + H2O + Oxaloacetate (R00351, EC 2.3.3.1, 2.3.3.5). Catalysed by citrate synthase: gltA (NN484_18755); 2-methylcitrate synthase: prpC.
2. Citrate => Isocitrate. Citrate <=> cis-Aconitate + H2O (R01325, EC 4.2.1.3). Catalysed by aconitate hydratase 2 / 2-methylisocitrate dehydratase: acnB; aconitate hydratase A / 2-methylisocitrate dehydratase: acnA. Then: Isocitrate <=> cis-Aconitate + H2O (R01900, EC 4.2.1.3). Catalysed by aconitate hydratase 2 / 2-methylisocitrate dehydratase: acnB; aconitate hydratase A / 2-methylisocitrate dehydratase: acnA. Alternatively: Citrate <=> Isocitrate (R01324, EC 4.2.1.3). Catalysed by aconitate hydratase 2 / 2-methylisocitrate dehydratase: acnB; aconitate hydratase A / 2-methylisocitrate dehydratase: acnA.
3. Isocitrate => 2-Oxoglutarate. Reaction R01899 then R00268 or R00267 or R00709.

[Reductive pentose phosphate cycle (Calvin cycle) (module M00165, partly present)]
1. CO2 + D-Ribulose 1,5-bisphosphate => 3-Phospho-D-glycerate. Reaction R00024.
2. 3-Phospho-D-glycerate <=> 3-Phospho-D-glyceroyl phosphate. Reaction R01512 (NN484_04605), as in step 3 of module M00002.
3. 3-Phospho-D-glyceroyl phosphate <=> D-Glyceraldehyde 3-phosphate. Reaction R01061 or R01063.
4. D-Glyceraldehyde 3-phosphate <=> Glycerone phosphate. Reaction R01015 (tpiA), as in step 1 of module M00002.
5. D-Glyceraldehyde 3-phosphate + Glycerone phosphate <=> D-Fructose 1,6-bisphosphate. D-Fructose 1,6-bisphosphate <=> Glycerone phosphate + D-Glyceraldehyde 3-phosphate (R01068, EC 4.1.2.13). Catalysed by fructose-bisphosphate aldolase, class II: fba (NN484_04590).
6. D-Fructose 1,6-bisphosphate => D-Fructose 6-phosphate. Reaction R00762.
7. D-Fructose 6-phosphate + D-Glyceraldehyde 3-phosphate <=> D-Erythrose 4-phosphate + D-Xylulose 5-phosphate. Reaction R01067 (tkt), as in step 8 of module M00004.
8. D-Erythrose 4-phosphate + Glycerone phosphate => Sedoheptulose 1,7-bisphosphate. Sedoheptulose 1,7-bisphosphate <=> Glycerone phosphate + D-Erythrose 4-phosphate (R01829, EC 4.1.2.13). Catalysed by fructose-bisphosphate aldolase, class II: fba.
9. From the product of step 7: D-Erythrose 4-phosphate + D-Fructose 6-phosphate <=> Sedoheptulose 7-phosphate + D-Glyceraldehyde 3-phosphate. Reaction R08575 (tal), as in step 7 of module M00004.
10. From the product of step 8: Sedoheptulose 1,7-bisphosphate => Sedoheptulose 7-phosphate. Reaction R01845.
11. Sedoheptulose 7-phosphate + D-Glyceraldehyde 3-phosphate <=> D-Ribose 5-phosphate + D-Xylulose 5-phosphate. Reaction R01641 (tkt), as in step 6 of module M00004.
12. D-Ribose 5-phosphate <=> D-Ribulose 5-phosphate. Reaction R01056 (rpiA), as in step 5 of module M00004.
13. From the product of step 11: D-Xylulose 5-phosphate <=> D-Ribulose 5-phosphate. Reaction R01529 (rpe), as in step 4 of module M00004.
14. D-Ribulose 5-phosphate => D-Ribulose 1,5-bisphosphate. Reaction R01523.

[Glyoxylate cycle (module M00012, partly present)]
1. Acetyl-CoA + Oxaloacetate <=> Citrate. Reaction R00351 (gltA, prpC), as in step 1 of module M00010.
2. Citrate => cis-Aconitate. Reaction R01325 (acnB, acnA), as in step 2 of module M00010.
3. cis-Aconitate => Isocitrate. Reaction R01900 (acnB, acnA), as in step 2 of module M00010.
4. Isocitrate => Glyoxylate. Isocitrate <=> Succinate + Glyoxylate (R00479, EC 4.1.3.1). Catalysed by isocitrate/methylisocitrate lyase: aceA.
5. Acetyl-CoA + Glyoxylate <=> (S)-Malate. (S)-Malate + CoA <=> Acetyl-CoA + H2O + Glyoxylate (R00472, EC 2.3.3.9). Catalysed by malate synthase: NN484_04240.
6. (S)-Malate <=> Oxaloacetate. Reaction R00342.

[Further reactions]
Acetyl-CoA => Malonyl-CoA. ATP + Acetyl-CoA + HCO3- <=> ADP + Orthophosphate + Malonyl-CoA (R00742, EC 6.4.1.2). Catalysed by acetyl-CoA carboxylase, biotin carboxylase subunit: accC (NN484_20145); acetyl-CoA carboxylase carboxyl transferase subunit beta: accD (NN484_17775); acetyl-CoA carboxylase biotin carboxyl carrier protein: accB (NN484_20150).
3-Hydroxypropionyl-CoA => Propenoyl-CoA. 3-Hydroxypropionyl-CoA <=> Propenoyl-CoA + H2O (R03045, EC 4.2.1.17). Catalysed by 3-hydroxyacyl-CoA dehydrogenase / enoyl-CoA hydratase / 3-hydroxybutyryl-CoA epimerase / enoyl-CoA isomerase: fadB (NN484_18360).
Crotonoyl-CoA <=> (S)-3-Hydroxybutanoyl-CoA. (S)-3-Hydroxybutanoyl-CoA <=> Crotonoyl-CoA + H2O (R03026, EC 4.2.1.17). Catalysed by 3-hydroxyacyl-CoA dehydrogenase / enoyl-CoA hydratase / 3-hydroxybutyryl-CoA epimerase / enoyl-CoA isomerase: fadB.
(S)-3-Hydroxybutanoyl-CoA <=> Acetoacetyl-CoA. (S)-3-Hydroxybutanoyl-CoA + NAD+ <=> Acetoacetyl-CoA + NADH + H+ (R01975, EC 1.1.1.35). Catalysed by 3-hydroxyacyl-CoA dehydrogenase / enoyl-CoA hydratase / 3-hydroxybutyryl-CoA epimerase / enoyl-CoA isomerase: fadB.
Acetoacetyl-CoA <=> Acetyl-CoA. 2 Acetyl-CoA <=> CoA + Acetoacetyl-CoA (R00238, EC 2.3.1.9). Catalysed by acetyl-CoA C-acetyltransferase: NN484_07630, NN484_10475.
Pyruvate => Phosphoenolpyruvate. ATP + Pyruvate + H2O <=> AMP + Phosphoenolpyruvate + Orthophosphate (R00199, EC 2.7.9.2). Catalysed by pyruvate, water dikinase: ppsA (NN484_10655).
Phosphoenolpyruvate => Oxaloacetate. Orthophosphate + Oxaloacetate <=> H2O + Phosphoenolpyruvate + CO2 (R00345, EC 4.1.1.31). Catalysed by phosphoenolpyruvate carboxylase: ppc (NN484_01930).
Succinate <=> Succinyl-CoA. ATP + Succinate + CoA <=> ADP + Orthophosphate + Succinyl-CoA (R00405, EC 6.2.1.5). Catalysed by succinyl-CoA synthetase alpha subunit: sucD (NN484_18710); succinyl-CoA synthetase beta subunit: sucC (NN484_18715).
Pyruvate => Oxaloacetate. ATP + Pyruvate + HCO3- <=> ADP + Orthophosphate + Oxaloacetate (R00344, EC 6.4.1.1). Catalysed by pyruvate carboxylase subunit B: oadA (NN484_06485).
alpha-D-Glucose => alpha-D-Glucose 6-phosphate. ATP + alpha-D-Glucose <=> ADP + alpha-D-Glucose 6-phosphate (R01786, EC 2.7.1.2). Catalysed by glucokinase: NN484_14870.
Hydrogen peroxide => Oxygen. 2 Hydrogen peroxide <=> Oxygen + 2 H2O (R00009, EC 1.11.1.6). Catalysed by catalase: NN484_11725, NN484_13245.
Acetyl phosphate <=> Acetyl-CoA. Acetyl-CoA + Orthophosphate <=> CoA + Acetyl phosphate (R00230, EC 2.3.1.8). Catalysed by phosphate acetyltransferase: pta (NN484_01020).
Acetate => Acetyl-CoA. ATP + Acetate + CoA <=> AMP + Diphosphate + Acetyl-CoA (R00235, EC 6.2.1.1). Catalysed by acetyl-CoA synthetase: acs (NN484_22665).
10-Formyltetrahydrofolate => 5,10-Methenyltetrahydrofolate. 5,10-Methenyltetrahydrofolate + H2O <=> 10-Formyltetrahydrofolate + H+ (R01655, EC 3.5.4.9). Catalysed by methylenetetrahydrofolate dehydrogenase (NADP+) / methenyltetrahydrofolate cyclohydrolase: folD (NN484_11570).
5,10-Methenyltetrahydrofolate => 5,10-Methylenetetrahydrofolate. 5,10-Methylenetetrahydrofolate + NADP+ <=> 5,10-Methenyltetrahydrofolate + NADPH (R01220, EC 1.5.1.5). Catalysed by methylenetetrahydrofolate dehydrogenase (NADP+) / methenyltetrahydrofolate cyclohydrolase: folD.
5,10-Methylenetetrahydrofolate => 5-Methyltetrahydrofolate. 5-Methyltetrahydrofolate + NAD+ <=> 5,10-Methylenetetrahydrofolate + NADH + H+ (R07168, EC 1.5.1.54). Catalysed by methylenetetrahydrofolate reductase (NADH): metF (NN484_04680).
2-Dehydro-3-deoxy-D-gluconate => 2-Dehydro-3-deoxy-6-phospho-D-gluconate. ATP + 2-Dehydro-3-deoxy-D-gluconate <=> ADP + 2-Dehydro-3-deoxy-6-phospho-D-gluconate (R01541, EC 2.7.1.45). Catalysed by 2-dehydro-3-deoxygluconokinase: NN484_09620.
6-Phospho-D-gluconate => 2-Dehydro-3-deoxy-6-phospho-D-gluconate. 6-Phospho-D-gluconate <=> 2-Dehydro-3-deoxy-6-phospho-D-gluconate + H2O (R02036, EC 4.2.1.12). Catalysed by phosphogluconate dehydratase: edd (NN484_14875).
Pyruvate => Acetyl-CoA. Pyruvate + CoA + NAD+ <=> Acetyl-CoA + CO2 + NADH + H+ (R00209, EC 1.2.1.104). Catalysed by pyruvate dehydrogenase E1 component: aceE (NN484_14585); dihydrolipoyl dehydrogenase: lpdA; pyruvate dehydrogenase E2 component (dihydrolipoyllysine-residue acetyltransferase): aceF (NN484_14580).
2-Oxoglutarate => Succinyl-CoA. 2-Oxoglutarate + CoA + NAD+ <=> Succinyl-CoA + CO2 + NADH + H+ (R08549, EC 1.2.1.105). Catalysed by dihydrolipoyl dehydrogenase: lpdA; 2-oxoglutarate dehydrogenase E2 component (dihydrolipoamide succinyltransferase): odhB (NN484_18725).
alpha-D-Glucose 6-phosphate <=> beta-D-Fructose 6-phosphate (R02740, EC 5.3.1.9). Catalysed by glucose-6-phosphate isomerase: pgi.
L-Serine => Ammonia + Pyruvate. L-Serine <=> Pyruvate + Ammonia (R00220, EC 4.3.1.17, 4.3.1.19). Catalysed by L-serine dehydratase: NN484_01210; threonine dehydratase: ilvA (NN484_05195).
Ammonia => Carbamoyl phosphate. ATP + Ammonia + HCO3- <=> ADP + Carbamoyl phosphate + H2O (R00150, EC 2.7.2.2). Catalysed by carbamate kinase: arcC (NN484_14940).
Formate => CO2. Formate + NAD+ <=> H+ + CO2 + NADH (R00519, EC 1.17.1.9). Catalysed by formate dehydrogenase major subunit: fdnG (NN484_21315); formate dehydrogenase iron-sulfur subunit: fdxH (NN484_21320).
Formaldehyde => Formate. S-Formylglutathione + H2O <=> Formate + Glutathione (R00527, EC 3.1.2.12). Catalysed by S-formylglutathione hydrolase: fghA (NN484_02205).
Formaldehyde => Formate. Formaldehyde + NAD+ + H2O <=> Formate + NADH + H+ (R00604, EC 1.2.1.46). Catalysed by glutathione-independent formaldehyde dehydrogenase: fdhA (NN484_04345).

[Modules complete in this genome]
Serine biosynthesis, glycerate-3P => serine (M00020)
Citrate cycle, first carbon oxidation, oxaloacetate => 2-oxoglutarate (M00010)
Citrate cycle, second carbon oxidation, 2-oxoglutarate => oxaloacetate (M00011)
Glycolysis, core module involving three-carbon compounds (M00002)
Pentose phosphate pathway (Pentose phosphate cycle) (M00004)
Pentose phosphate pathway, oxidative phase, glucose-6P => ribulose-5P (M00006)
Pentose phosphate pathway, non-oxidative phase, fructose-6P => ribose-5P (M00007)
Entner-Doudoroff pathway, glucose-6P => glyceraldehyde-3P + pyruvate (M00008)
Glycine cleavage system (M00621)
Phosphate acetyltransferase-acetate kinase pathway, acetyl-CoA => acetate (M00579)
Pyruvate oxidation, pyruvate => acetyl-CoA (M00307)
Methylcitrate cycle (M00982)
